Fatty acid metabolism - Nilaparvata lugens (brown planthopper)
KEGG pathway nlu01212
Organism: Nilaparvata lugens (brown planthopper) (Eukaryotes > Animals > Insects > other Insecta)
Derived from the reference map by orthology, which does not show that the pathway is active here.
Class: Pathway map

[Fatty acid biosynthesis, elongation (module M00083, complete in this genome)]
(1) Acetyl-[acyl-carrier protein] + Malonyl-[acyl-carrier protein] => Acetoacetyl-[acp]. Acetyl-[acyl-carrier protein] + Malonyl-[acyl-carrier protein] <=> Acetoacetyl-[acp] + CO2 + Acyl-carrier protein (R04355, EC 2.3.1.179, 2.3.1.85). Catalysed by fatty acid synthase, animal type: FASN1 (111045930), 111046194, FASN3 (111052494), 111062415; 3-oxoacyl-[acyl-carrier-protein] synthase II: 111046867.
(2) Acetoacetyl-[acp] => (3R)-3-Hydroxybutanoyl-[acyl-carrier protein]. (3R)-3-Hydroxybutanoyl-[acyl-carrier protein] + NADP+ <=> Acetoacetyl-[acp] + NADPH + H+ (R04533, EC 2.3.1.85). Catalysed by fatty acid synthase, animal type: FASN1, 111046194, FASN3, 111062415.
(3) (3R)-3-Hydroxybutanoyl-[acyl-carrier protein] => But-2-enoyl-[acyl-carrier protein]. (3R)-3-Hydroxybutanoyl-[acyl-carrier protein] <=> But-2-enoyl-[acyl-carrier protein] + H2O (R04428, EC 2.3.1.85). Catalysed by fatty acid synthase, animal type: FASN1, 111046194, FASN3, 111062415.
(4) But-2-enoyl-[acyl-carrier protein] => Butyryl-[acp]. Butyryl-[acp] + NADP+ <=> But-2-enoyl-[acyl-carrier protein] + NADPH + H+ (R04430, EC 2.3.1.85, 1.3.1.-). Catalysed by fatty acid synthase, animal type: FASN1, 111046194, FASN3, 111062415; mitochondrial enoyl-[acyl-carrier protein] reductase / trans-2-enoyl-CoA reductase: 111044624.
(5) Butyryl-[acp] + Malonyl-[acyl-carrier protein] => 3-Oxohexanoyl-[acp]. Butyryl-[acp] + Malonyl-[acyl-carrier protein] <=> 3-Oxohexanoyl-[acp] + CO2 + Acyl-carrier protein (R04952, EC 2.3.1.179, 2.3.1.85). Catalysed by fatty acid synthase, animal type: FASN1, 111046194, FASN3, 111062415; 3-oxoacyl-[acyl-carrier-protein] synthase II: 111046867.
(6) 3-Oxohexanoyl-[acp] => (3R)-3-Hydroxyhexanoyl-[acyl-carrier protein]. (3R)-3-Hydroxyhexanoyl-[acyl-carrier protein] + NADP+ <=> 3-Oxohexanoyl-[acp] + NADPH + H+ (R04953, EC 2.3.1.85). Catalysed by fatty acid synthase, animal type: FASN1, 111046194, FASN3, 111062415.
(7) (3R)-3-Hydroxyhexanoyl-[acyl-carrier protein] => trans-Hex-2-enoyl-[acp]. (3R)-3-Hydroxyhexanoyl-[acyl-carrier protein] <=> trans-Hex-2-enoyl-[acp] + H2O (R04954, EC 2.3.1.85). Catalysed by fatty acid synthase, animal type: FASN1, 111046194, FASN3, 111062415.
(8) trans-Hex-2-enoyl-[acp] => Hexanoyl-[acp]. Hexanoyl-[acp] + NADP+ <=> trans-Hex-2-enoyl-[acp] + NADPH + H+ (R04956, EC 2.3.1.85, 1.3.1.-). Catalysed by fatty acid synthase, animal type: FASN1, 111046194, FASN3, 111062415; mitochondrial enoyl-[acyl-carrier protein] reductase / trans-2-enoyl-CoA reductase: 111044624.
(9) Hexanoyl-[acp] + Malonyl-[acyl-carrier protein] => 3-Oxooctanoyl-[acp]. Hexanoyl-[acp] + Malonyl-[acyl-carrier protein] <=> 3-Oxooctanoyl-[acp] + CO2 + Acyl-carrier protein (R04957, EC 2.3.1.179, 2.3.1.85). Catalysed by fatty acid synthase, animal type: FASN1, 111046194, FASN3, 111062415; 3-oxoacyl-[acyl-carrier-protein] synthase II: 111046867.
(10) 3-Oxooctanoyl-[acp] => (3R)-3-Hydroxyoctanoyl-[acyl-carrier protein]. (3R)-3-Hydroxyoctanoyl-[acyl-carrier protein] + NADP+ <=> 3-Oxooctanoyl-[acp] + NADPH + H+ (R04536, EC 2.3.1.85). Catalysed by fatty acid synthase, animal type: FASN1, 111046194, FASN3, 111062415.
(11) (3R)-3-Hydroxyoctanoyl-[acyl-carrier protein] => trans-Oct-2-enoyl-[acp]. (3R)-3-Hydroxyoctanoyl-[acyl-carrier protein] <=> trans-Oct-2-enoyl-[acp] + H2O (R04537, EC 2.3.1.85). Catalysed by fatty acid synthase, animal type: FASN1, 111046194, FASN3, 111062415.
(12) trans-Oct-2-enoyl-[acp] => Octanoyl-[acp]. Octanoyl-[acp] + NADP+ <=> trans-Oct-2-enoyl-[acp] + NADPH + H+ (R04959, EC 2.3.1.85, 1.3.1.-). Catalysed by fatty acid synthase, animal type: FASN1, 111046194, FASN3, 111062415; mitochondrial enoyl-[acyl-carrier protein] reductase / trans-2-enoyl-CoA reductase: 111044624.
(13) Octanoyl-[acp] + Malonyl-[acyl-carrier protein] => 3-Oxodecanoyl-[acp]. Octanoyl-[acp] + Malonyl-[acyl-carrier protein] <=> 3-Oxodecanoyl-[acp] + CO2 + Acyl-carrier protein (R04960, EC 2.3.1.179, 2.3.1.85). Catalysed by fatty acid synthase, animal type: FASN1, 111046194, FASN3, 111062415; 3-oxoacyl-[acyl-carrier-protein] synthase II: 111046867.
(14) 3-Oxodecanoyl-[acp] => (3R)-3-Hydroxydecanoyl-[acyl-carrier protein]. (3R)-3-Hydroxydecanoyl-[acyl-carrier protein] + NADP+ <=> 3-Oxodecanoyl-[acp] + NADPH (R04534, EC 2.3.1.85). Catalysed by fatty acid synthase, animal type: FASN1, 111046194, FASN3, 111062415.
(15) (3R)-3-Hydroxydecanoyl-[acyl-carrier protein] => trans-Dec-2-enoyl-[acp]. (3R)-3-Hydroxydecanoyl-[acyl-carrier protein] <=> trans-Dec-2-enoyl-[acp] + H2O (R04535, EC 2.3.1.85). Catalysed by fatty acid synthase, animal type: FASN1, 111046194, FASN3, 111062415.
(16) trans-Dec-2-enoyl-[acp] => Decanoyl-[acp]. Decanoyl-[acp] + NADP+ <=> trans-Dec-2-enoyl-[acp] + NADPH + H+ (R04962, EC 2.3.1.85, 1.3.1.-). Catalysed by fatty acid synthase, animal type: FASN1, 111046194, FASN3, 111062415; mitochondrial enoyl-[acyl-carrier protein] reductase / trans-2-enoyl-CoA reductase: 111044624.
(17) Decanoyl-[acp] + Malonyl-[acyl-carrier protein] => 3-Oxododecanoyl-[acp]. Decanoyl-[acp] + Malonyl-[acyl-carrier protein] <=> 3-Oxododecanoyl-[acp] + CO2 + Acyl-carrier protein (R04963, EC 2.3.1.179, 2.3.1.85). Catalysed by fatty acid synthase, animal type: FASN1, 111046194, FASN3, 111062415; 3-oxoacyl-[acyl-carrier-protein] synthase II: 111046867.
(18) 3-Oxododecanoyl-[acp] => (3R)-3-Hydroxydodecanoyl-[acyl-carrier protein]. (3R)-3-Hydroxydodecanoyl-[acyl-carrier protein] + NADP+ <=> 3-Oxododecanoyl-[acp] + NADPH + H+ (R04964, EC 2.3.1.85). Catalysed by fatty acid synthase, animal type: FASN1, 111046194, FASN3, 111062415.
(19) (3R)-3-Hydroxydodecanoyl-[acyl-carrier protein] => trans-Dodec-2-enoyl-[acp]. (3R)-3-Hydroxydodecanoyl-[acyl-carrier protein] <=> trans-Dodec-2-enoyl-[acp] + H2O (R04965, EC 2.3.1.85). Catalysed by fatty acid synthase, animal type: FASN1, 111046194, FASN3, 111062415.
(20) trans-Dodec-2-enoyl-[acp] => Dodecanoyl-[acyl-carrier protein]. Dodecanoyl-[acyl-carrier protein] + NADP+ <=> trans-Dodec-2-enoyl-[acp] + NADPH + H+ (R04725, EC 2.3.1.85, 1.3.1.-). Catalysed by fatty acid synthase, animal type: FASN1, 111046194, FASN3, 111062415; mitochondrial enoyl-[acyl-carrier protein] reductase / trans-2-enoyl-CoA reductase: 111044624.
(21) Dodecanoyl-[acyl-carrier protein] + Malonyl-[acyl-carrier protein] => 3-Oxotetradecanoyl-[acp]. Dodecanoyl-[acyl-carrier protein] + Malonyl-[acyl-carrier protein] <=> 3-Oxotetradecanoyl-[acp] + CO2 + Acyl-carrier protein (R04726, EC 2.3.1.179, 2.3.1.85). Catalysed by fatty acid synthase, animal type: FASN1, 111046194, FASN3, 111062415; 3-oxoacyl-[acyl-carrier-protein] synthase II: 111046867.
(22) 3-Oxotetradecanoyl-[acp] => (3R)-3-Hydroxytetradecanoyl-[acyl-carrier protein]. (3R)-3-Hydroxytetradecanoyl-[acyl-carrier protein] + NADP+ <=> 3-Oxotetradecanoyl-[acp] + NADPH + H+ (R04566, EC 2.3.1.85). Catalysed by fatty acid synthase, animal type: FASN1, 111046194, FASN3, 111062415.
(23) (3R)-3-Hydroxytetradecanoyl-[acyl-carrier protein] => trans-Tetradec-2-enoyl-[acp]. (3R)-3-Hydroxytetradecanoyl-[acyl-carrier protein] <=> trans-Tetradec-2-enoyl-[acp] + H2O (R04568, EC 2.3.1.85). Catalysed by fatty acid synthase, animal type: FASN1, 111046194, FASN3, 111062415.
(24) trans-Tetradec-2-enoyl-[acp] => Tetradecanoyl-[acp]. Tetradecanoyl-[acp] + NADP+ <=> trans-Tetradec-2-enoyl-[acp] + NADPH + H+ (R04967, EC 2.3.1.85, 1.3.1.-). Catalysed by fatty acid synthase, animal type: FASN1, 111046194, FASN3, 111062415; mitochondrial enoyl-[acyl-carrier protein] reductase / trans-2-enoyl-CoA reductase: 111044624.
(25) Tetradecanoyl-[acp] + Malonyl-[acyl-carrier protein] => 3-Oxohexadecanoyl-[acp]. Tetradecanoyl-[acp] + Malonyl-[acyl-carrier protein] <=> 3-Oxohexadecanoyl-[acp] + CO2 + Acyl-carrier protein (R04968, EC 2.3.1.179, 2.3.1.85). Catalysed by fatty acid synthase, animal type: FASN1, 111046194, FASN3, 111062415; 3-oxoacyl-[acyl-carrier-protein] synthase II: 111046867.
(26) 3-Oxohexadecanoyl-[acp] => (3R)-3-Hydroxypalmitoyl-[acyl-carrier protein]. (3R)-3-Hydroxypalmitoyl-[acyl-carrier protein] + NADP+ <=> 3-Oxohexadecanoyl-[acp] + NADPH + H+ (R04543, EC 2.3.1.85). Catalysed by fatty acid synthase, animal type: FASN1, 111046194, FASN3, 111062415.
(27) (3R)-3-Hydroxypalmitoyl-[acyl-carrier protein] => trans-Hexadec-2-enoyl-[acp]. (3R)-3-Hydroxypalmitoyl-[acyl-carrier protein] <=> trans-Hexadec-2-enoyl-[acp] + H2O (R04544, EC 2.3.1.85). Catalysed by fatty acid synthase, animal type: FASN1, 111046194, FASN3, 111062415.
(28) trans-Hexadec-2-enoyl-[acp] => Hexadecanoyl-[acp]. Hexadecanoyl-[acp] + NADP+ <=> trans-Hexadec-2-enoyl-[acp] + NADPH + H+ (R04970, EC 2.3.1.85, 1.3.1.-). Catalysed by fatty acid synthase, animal type: FASN1, 111046194, FASN3, 111062415; mitochondrial enoyl-[acyl-carrier protein] reductase / trans-2-enoyl-CoA reductase: 111044624.

[beta-Oxidation (module M00087, complete in this genome)]
(1) Palmitoyl-CoA => trans-Hexadec-2-enoyl-CoA. Palmitoyl-CoA + FAD <=> trans-Hexadec-2-enoyl-CoA + FADH2 (R01279, EC 1.3.3.6, 1.3.8.7, 1.3.8.9). Catalysed by acyl-CoA oxidase: 111047242, 111047257, ACOX1 (111064091), 120355182; acyl-CoA dehydrogenase: Mcad (111057743); very long chain acyl-CoA dehydrogenase: Acadvl (111057385).
(2) trans-Hexadec-2-enoyl-CoA <=> (S)-3-Hydroxyhexadecanoyl-CoA. (S)-3-Hydroxyhexadecanoyl-CoA <=> trans-Hexadec-2-enoyl-CoA + H2O (R04738, EC 4.2.1.17). Catalysed by enoyl-CoA hydratase: 111059501, 111060500, 111060505, 120355144, 120356729; enoyl-CoA hydratase / long-chain 3-hydroxyacyl-CoA dehydrogenase: Mtpalpha (111051734).
(3) (S)-3-Hydroxyhexadecanoyl-CoA <=> 3-Oxopalmitoyl-CoA. (S)-3-Hydroxyhexadecanoyl-CoA + NAD+ <=> 3-Oxopalmitoyl-CoA + NADH + H+ (R04737, EC 1.1.1.211, 1.1.1.35). Catalysed by 3-hydroxyacyl-CoA dehydrogenase: 111051364; enoyl-CoA hydratase / long-chain 3-hydroxyacyl-CoA dehydrogenase: Mtpalpha.
(4) 3-Oxopalmitoyl-CoA <=> Tetradecanoyl-CoA + Acetyl-CoA. Tetradecanoyl-CoA + Acetyl-CoA <=> CoA + 3-Oxopalmitoyl-CoA (R03991, EC 2.3.1.16). Catalysed by acetyl-CoA acyltransferase 2: yip2 (111050307); acetyl-CoA acyltransferase: Mtpbeta (111045885), 111057619.
(5) Tetradecanoyl-CoA => trans-Tetradec-2-enoyl-CoA. Tetradecanoyl-CoA + FAD <=> trans-Tetradec-2-enoyl-CoA + FADH2 (R03990, EC 1.3.3.6, 1.3.8.7, 1.3.8.9). Catalysed by acyl-CoA oxidase: 111047242, 111047257, ACOX1, 120355182; acyl-CoA dehydrogenase: Mcad; very long chain acyl-CoA dehydrogenase: Acadvl.
(6) trans-Tetradec-2-enoyl-CoA <=> (S)-3-Hydroxytetradecanoyl-CoA. (S)-3-Hydroxytetradecanoyl-CoA <=> trans-Tetradec-2-enoyl-CoA + H2O (R04740, EC 4.2.1.17). Catalysed by enoyl-CoA hydratase: 111059501, 111060500, 111060505, 120355144, 120356729; enoyl-CoA hydratase / long-chain 3-hydroxyacyl-CoA dehydrogenase: Mtpalpha.
(7) (S)-3-Hydroxytetradecanoyl-CoA <=> 3-Oxotetradecanoyl-CoA. (S)-3-Hydroxytetradecanoyl-CoA + NAD+ <=> 3-Oxotetradecanoyl-CoA + NADH (R04739, EC 1.1.1.211, 1.1.1.35). Catalysed by 3-hydroxyacyl-CoA dehydrogenase: 111051364; enoyl-CoA hydratase / long-chain 3-hydroxyacyl-CoA dehydrogenase: Mtpalpha.
(8) 3-Oxotetradecanoyl-CoA <=> Lauroyl-CoA + Acetyl-CoA. Lauroyl-CoA + Acetyl-CoA <=> CoA + 3-Oxotetradecanoyl-CoA (R03858, EC 2.3.1.16). Catalysed by acetyl-CoA acyltransferase 2: yip2; acetyl-CoA acyltransferase: Mtpbeta, 111057619.
(9) Lauroyl-CoA => 2-trans-Dodecenoyl-CoA. Lauroyl-CoA + FAD <=> 2-trans-Dodecenoyl-CoA + FADH2 (R03857, EC 1.3.3.6, 1.3.8.7). Catalysed by acyl-CoA oxidase: 111047242, 111047257, ACOX1, 120355182; acyl-CoA dehydrogenase: Mcad.
(10) 2-trans-Dodecenoyl-CoA <=> (S)-3-Hydroxydodecanoyl-CoA. (S)-3-Hydroxydodecanoyl-CoA <=> 2-trans-Dodecenoyl-CoA + H2O (R04170, EC 4.2.1.17). Catalysed by enoyl-CoA hydratase: 111059501, 111060500, 111060505, 120355144, 120356729; enoyl-CoA hydratase / long-chain 3-hydroxyacyl-CoA dehydrogenase: Mtpalpha.
(11) (S)-3-Hydroxydodecanoyl-CoA <=> 3-Oxododecanoyl-CoA. (S)-3-Hydroxydodecanoyl-CoA + NAD+ <=> 3-Oxododecanoyl-CoA + NADH + H+ (R04741, EC 1.1.1.211, 1.1.1.35). Catalysed by 3-hydroxyacyl-CoA dehydrogenase: 111051364; enoyl-CoA hydratase / long-chain 3-hydroxyacyl-CoA dehydrogenase: Mtpalpha.
(12) 3-Oxododecanoyl-CoA <=> Decanoyl-CoA + Acetyl-CoA. Decanoyl-CoA + Acetyl-CoA <=> CoA + 3-Oxododecanoyl-CoA (R04742, EC 2.3.1.16). Catalysed by acetyl-CoA acyltransferase 2: yip2; acetyl-CoA acyltransferase: Mtpbeta, 111057619.
(13) Decanoyl-CoA => trans-Dec-2-enoyl-CoA. Decanoyl-CoA + FAD <=> trans-Dec-2-enoyl-CoA + FADH2 (R04754, EC 1.3.3.6, 1.3.8.7). Catalysed by acyl-CoA oxidase: 111047242, 111047257, ACOX1, 120355182; acyl-CoA dehydrogenase: Mcad.
(14) trans-Dec-2-enoyl-CoA <=> (S)-Hydroxydecanoyl-CoA. (S)-Hydroxydecanoyl-CoA <=> trans-Dec-2-enoyl-CoA + H2O (R04744, EC 4.2.1.17). Catalysed by enoyl-CoA hydratase: 111059501, 111060500, 111060505, 120355144, 120356729; enoyl-CoA hydratase / long-chain 3-hydroxyacyl-CoA dehydrogenase: Mtpalpha.
(15) (S)-Hydroxydecanoyl-CoA <=> 3-Oxodecanoyl-CoA. (S)-Hydroxydecanoyl-CoA + NAD+ <=> 3-Oxodecanoyl-CoA + NADH + H+ (R04743, EC 1.1.1.211, 1.1.1.35). Catalysed by 3-hydroxyacyl-CoA dehydrogenase: 111051364; enoyl-CoA hydratase / long-chain 3-hydroxyacyl-CoA dehydrogenase: Mtpalpha.
(16) 3-Oxodecanoyl-CoA <=> Octanoyl-CoA + Acetyl-CoA. Octanoyl-CoA + Acetyl-CoA <=> CoA + 3-Oxodecanoyl-CoA (R03778, EC 2.3.1.16). Catalysed by acetyl-CoA acyltransferase 2: yip2; acetyl-CoA acyltransferase: Mtpbeta, 111057619.
(17) Octanoyl-CoA => trans-Oct-2-enoyl-CoA. Octanoyl-CoA + FAD <=> trans-Oct-2-enoyl-CoA + FADH2 (R03777, EC 1.3.3.6, 1.3.8.7). Catalysed by acyl-CoA oxidase: 111047242, 111047257, ACOX1, 120355182; acyl-CoA dehydrogenase: Mcad.
(18) trans-Oct-2-enoyl-CoA <=> (S)-3-Hydroxyoctanoyl-CoA. (S)-3-Hydroxyoctanoyl-CoA <=> trans-Oct-2-enoyl-CoA + H2O (R04746, EC 4.2.1.17). Catalysed by enoyl-CoA hydratase: 111059501, 111060500, 111060505, 120355144, 120356729; enoyl-CoA hydratase / long-chain 3-hydroxyacyl-CoA dehydrogenase: Mtpalpha.
(19) (S)-3-Hydroxyoctanoyl-CoA <=> 3-Oxooctanoyl-CoA. (S)-3-Hydroxyoctanoyl-CoA + NAD+ <=> 3-Oxooctanoyl-CoA + NADH + H+ (R04745, EC 1.1.1.211, 1.1.1.35). Catalysed by 3-hydroxyacyl-CoA dehydrogenase: 111051364; enoyl-CoA hydratase / long-chain 3-hydroxyacyl-CoA dehydrogenase: Mtpalpha.
(20) 3-Oxooctanoyl-CoA <=> Hexanoyl-CoA + Acetyl-CoA. Hexanoyl-CoA + Acetyl-CoA <=> CoA + 3-Oxooctanoyl-CoA (R04747, EC 2.3.1.16). Catalysed by acetyl-CoA acyltransferase 2: yip2; acetyl-CoA acyltransferase: Mtpbeta, 111057619.
(21) Hexanoyl-CoA => trans-Hex-2-enoyl-CoA. Hexanoyl-CoA + FAD <=> trans-Hex-2-enoyl-CoA + FADH2 (R04751, EC 1.3.3.6, 1.3.8.1, 1.3.8.5, 1.3.8.7). Catalysed by acyl-CoA oxidase: 111047242, 111047257, ACOX1, 120355182; butyryl-CoA dehydrogenase: 111046144, 111046729, 111049576; acyl-CoA dehydrogenase: Mcad; short-chain 2-methylacyl-CoA dehydrogenase: 111045258, 120351105, 120351214, 120351215.
(22) trans-Hex-2-enoyl-CoA <=> (S)-Hydroxyhexanoyl-CoA. (S)-Hydroxyhexanoyl-CoA <=> trans-Hex-2-enoyl-CoA + H2O (R04749, EC 4.2.1.17). Catalysed by enoyl-CoA hydratase: 111059501, 111060500, 111060505, 120355144, 120356729; enoyl-CoA hydratase / long-chain 3-hydroxyacyl-CoA dehydrogenase: Mtpalpha.
(23) (S)-Hydroxyhexanoyl-CoA <=> 3-Oxohexanoyl-CoA. (S)-Hydroxyhexanoyl-CoA + NAD+ <=> 3-Oxohexanoyl-CoA + NADH + H+ (R04748, EC 1.1.1.211, 1.1.1.35). Catalysed by 3-hydroxyacyl-CoA dehydrogenase: 111051364; enoyl-CoA hydratase / long-chain 3-hydroxyacyl-CoA dehydrogenase: Mtpalpha.
(24) 3-Oxohexanoyl-CoA <=> Butanoyl-CoA + Acetyl-CoA. Acetyl-CoA + Butanoyl-CoA <=> CoA + 3-Oxohexanoyl-CoA (R01177, EC 2.3.1.16, 2.3.1.9). Catalysed by acetyl-CoA C-acetyltransferase: 111059604; acetyl-CoA acyltransferase 2: yip2; acetyl-CoA acyltransferase: Mtpbeta, 111057619.
(25) Butanoyl-CoA <=> Crotonoyl-CoA. Butanoyl-CoA + FAD <=> FADH2 + Crotonoyl-CoA (R01175, EC 1.3.3.6, 1.3.8.1, 1.3.8.7). Catalysed by acyl-CoA oxidase: 111047242, 111047257, ACOX1, 120355182; butyryl-CoA dehydrogenase: 111046144, 111046729, 111049576; acyl-CoA dehydrogenase: Mcad; short-chain 2-methylacyl-CoA dehydrogenase: 111045258, 120351105, 120351214, 120351215.
(26) Crotonoyl-CoA <=> (S)-3-Hydroxybutanoyl-CoA. (S)-3-Hydroxybutanoyl-CoA <=> Crotonoyl-CoA + H2O (R03026, EC 4.2.1.17). Catalysed by enoyl-CoA hydratase: 111059501, 111060500, 111060505, 120355144, 120356729; enoyl-CoA hydratase / long-chain 3-hydroxyacyl-CoA dehydrogenase: Mtpalpha.
(27) (S)-3-Hydroxybutanoyl-CoA <=> Acetoacetyl-CoA. (S)-3-Hydroxybutanoyl-CoA + NAD+ <=> Acetoacetyl-CoA + NADH + H+ (R01975, EC 1.1.1.35). Catalysed by 3-hydroxyacyl-CoA dehydrogenase: 111051364.
(28) Acetoacetyl-CoA <=> Acetyl-CoA. 2 Acetyl-CoA <=> CoA + Acetoacetyl-CoA (R00238, EC 2.3.1.16, 2.3.1.9). Catalysed by acetyl-CoA C-acetyltransferase: 111059604; acetyl-CoA acyltransferase 2: yip2; acetyl-CoA acyltransferase: Mtpbeta, 111057619.

[Fatty acid elongation in mitochondria (module M00085, complete in this genome)]
(1) Acyl-CoA + Acetyl-CoA => 3-Oxoacyl-CoA. Acyl-CoA + Acetyl-CoA <=> CoA + 3-Oxoacyl-CoA (R00391, EC 2.3.1.16). Catalysed by acetyl-CoA acyltransferase 2: yip2; acetyl-CoA acyltransferase: Mtpbeta, 111057619.
(2) 3-Oxoacyl-CoA => (3S)-3-Hydroxyacyl-CoA. (3S)-3-Hydroxyacyl-CoA + NAD+ <=> 3-Oxoacyl-CoA + NADH + H+ (R01778, EC 1.1.1.211, 1.1.1.35). Catalysed by 3-hydroxyacyl-CoA dehydrogenase: 111051364; enoyl-CoA hydratase / long-chain 3-hydroxyacyl-CoA dehydrogenase: Mtpalpha.
(3) (3S)-3-Hydroxyacyl-CoA => trans-2,3-Dehydroacyl-CoA. (3S)-3-Hydroxyacyl-CoA <=> trans-2,3-Dehydroacyl-CoA + H2O (R02685, EC 4.2.1.17). Catalysed by enoyl-CoA hydratase: 111059501, 111060500, 111060505, 120355144, 120356729; enoyl-CoA hydratase / long-chain 3-hydroxyacyl-CoA dehydrogenase: Mtpalpha.
(4) trans-2,3-Dehydroacyl-CoA => Acyl-CoA. Acyl-CoA + NADP+ <=> trans-2,3-Dehydroacyl-CoA + NADPH + H+ (R07162, EC 1.3.1.38). Catalysed by mitochondrial enoyl-[acyl-carrier protein] reductase / trans-2-enoyl-CoA reductase: 111044624.
(5) From the substrate of step 1: Butanoyl-CoA + Acetyl-CoA <=> 3-Oxohexanoyl-CoA. Reaction R01177 (111059604, yip2, Mtpbeta, 111057619), as in step 24 of module M00087.
(6) 3-Oxohexanoyl-CoA <=> (S)-Hydroxyhexanoyl-CoA. Reaction R04748 (111051364, Mtpalpha), as in step 23 of module M00087.
(7) (S)-Hydroxyhexanoyl-CoA <=> trans-Hex-2-enoyl-CoA. Reaction R04749 (111059501, 111060500, 111060505, 120355144, 120356729, Mtpalpha), as in step 22 of module M00087.
(8) trans-Hex-2-enoyl-CoA => Hexanoyl-CoA. trans-Hex-2-enoyl-CoA + NADPH + H+ <=> Hexanoyl-CoA + NADP+ (R06985, EC 1.3.1.38). Catalysed by mitochondrial enoyl-[acyl-carrier protein] reductase / trans-2-enoyl-CoA reductase: 111044624.
(9) Hexanoyl-CoA + Acetyl-CoA <=> 3-Oxooctanoyl-CoA. Reaction R04747 (yip2, Mtpbeta, 111057619), as in step 20 of module M00087.
(10) 3-Oxooctanoyl-CoA <=> (S)-3-Hydroxyoctanoyl-CoA. Reaction R04745 (111051364, Mtpalpha), as in step 19 of module M00087.
(11) (S)-3-Hydroxyoctanoyl-CoA <=> trans-Oct-2-enoyl-CoA. Reaction R04746 (111059501, 111060500, 111060505, 120355144, 120356729, Mtpalpha), as in step 18 of module M00087.
(12) trans-Oct-2-enoyl-CoA => Octanoyl-CoA. Octanoyl-CoA + NADP+ <=> trans-Oct-2-enoyl-CoA + NADPH + H+ (R03776, EC 1.3.1.38). Catalysed by mitochondrial enoyl-[acyl-carrier protein] reductase / trans-2-enoyl-CoA reductase: 111044624.
(13) Octanoyl-CoA + Acetyl-CoA <=> 3-Oxodecanoyl-CoA. Reaction R03778 (yip2, Mtpbeta, 111057619), as in step 16 of module M00087.
(14) 3-Oxodecanoyl-CoA <=> (S)-Hydroxydecanoyl-CoA. Reaction R04743 (111051364, Mtpalpha), as in step 15 of module M00087.
(15) (S)-Hydroxydecanoyl-CoA <=> trans-Dec-2-enoyl-CoA. Reaction R04744 (111059501, 111060500, 111060505, 120355144, 120356729, Mtpalpha), as in step 14 of module M00087.
(16) trans-Dec-2-enoyl-CoA => Decanoyl-CoA. Decanoyl-CoA + NADP+ <=> trans-Dec-2-enoyl-CoA + NADPH + H+ (R04753, EC 1.3.1.38). Catalysed by mitochondrial enoyl-[acyl-carrier protein] reductase / trans-2-enoyl-CoA reductase: 111044624.
(17) Decanoyl-CoA + Acetyl-CoA <=> 3-Oxododecanoyl-CoA. Reaction R04742 (yip2, Mtpbeta, 111057619), as in step 12 of module M00087.
(18) 3-Oxododecanoyl-CoA <=> (S)-3-Hydroxydodecanoyl-CoA. Reaction R04741 (111051364, Mtpalpha), as in step 11 of module M00087.
(19) (S)-3-Hydroxydodecanoyl-CoA <=> 2-trans-Dodecenoyl-CoA. Reaction R04170 (111059501, 111060500, 111060505, 120355144, 120356729, Mtpalpha), as in step 10 of module M00087.
(20) 2-trans-Dodecenoyl-CoA => Lauroyl-CoA. Lauroyl-CoA + NADP+ <=> 2-trans-Dodecenoyl-CoA + NADPH + H+ (R03856, EC 1.3.1.38). Catalysed by mitochondrial enoyl-[acyl-carrier protein] reductase / trans-2-enoyl-CoA reductase: 111044624.
(21) Lauroyl-CoA + Acetyl-CoA <=> 3-Oxotetradecanoyl-CoA. Reaction R03858 (yip2, Mtpbeta, 111057619), as in step 8 of module M00087.
(22) 3-Oxotetradecanoyl-CoA <=> (S)-3-Hydroxytetradecanoyl-CoA. Reaction R04739 (111051364, Mtpalpha), as in step 7 of module M00087.
(23) (S)-3-Hydroxytetradecanoyl-CoA <=> trans-Tetradec-2-enoyl-CoA. Reaction R04740 (111059501, 111060500, 111060505, 120355144, 120356729, Mtpalpha), as in step 6 of module M00087.
(24) trans-Tetradec-2-enoyl-CoA => Tetradecanoyl-CoA. Tetradecanoyl-CoA + NADP+ <=> trans-Tetradec-2-enoyl-CoA + NADPH + H+ (R03989, EC 1.3.1.38). Catalysed by mitochondrial enoyl-[acyl-carrier protein] reductase / trans-2-enoyl-CoA reductase: 111044624.
(25) Tetradecanoyl-CoA + Acetyl-CoA <=> 3-Oxopalmitoyl-CoA. Reaction R03991 (yip2, Mtpbeta, 111057619), as in step 4 of module M00087.
(26) 3-Oxopalmitoyl-CoA <=> (S)-3-Hydroxyhexadecanoyl-CoA. Reaction R04737 (111051364, Mtpalpha), as in step 3 of module M00087.
(27) (S)-3-Hydroxyhexadecanoyl-CoA <=> trans-Hexadec-2-enoyl-CoA. Reaction R04738 (111059501, 111060500, 111060505, 120355144, 120356729, Mtpalpha), as in step 2 of module M00087.
(28) trans-Hexadec-2-enoyl-CoA => Palmitoyl-CoA. Palmitoyl-CoA + NADP+ <=> trans-Hexadec-2-enoyl-CoA + NADPH + H+ (R01278, EC 1.3.1.38). Catalysed by mitochondrial enoyl-[acyl-carrier protein] reductase / trans-2-enoyl-CoA reductase: 111044624.

[beta-Oxidation, peroxisome, VLCFA (module M00861, complete in this genome)]
(1) (6Z,9Z,12Z,15Z,18Z,21Z)-Tetracosahexaenoyl-CoA => (2E,6Z,9Z,12Z,15Z,18Z,21Z)-Tetracosaheptaenoyl-CoA. (6Z,9Z,12Z,15Z,18Z,21Z)-Tetracosahexaenoyl-CoA + Oxygen <=> (2E,6Z,9Z,12Z,15Z,18Z,21Z)-Tetracosaheptaenoyl-CoA + Hydrogen peroxide (R07934, EC 1.3.3.6). Catalysed by acyl-CoA oxidase: 111047242, 111047257, ACOX1, 120355182.
(2) (2E,6Z,9Z,12Z,15Z,18Z,21Z)-Tetracosaheptaenoyl-CoA => (3R,6Z,9Z,12Z,15Z,18Z,21Z)-3-Hydroxytetracosahexaenoyl-CoA. (3R,6Z,9Z,12Z,15Z,18Z,21Z)-3-Hydroxytetracosahexaenoyl-CoA <=> (2E,6Z,9Z,12Z,15Z,18Z,21Z)-Tetracosaheptaenoyl-CoA + H2O (R07935, EC 4.2.1.119). Catalysed by (3R)-3-hydroxyacyl-CoA dehydrogenase / 3a,7a,12a-trihydroxy-5b-cholest-24-enoyl-CoA hydratase / enoyl-CoA hydratase 2: Mfe2 (111057072).
(3) (3R,6Z,9Z,12Z,15Z,18Z,21Z)-3-Hydroxytetracosahexaenoyl-CoA => (6Z,9Z,12Z,15Z,18Z,21Z)-3-Oxotetracosahexaenoyl-CoA. (3R,6Z,9Z,12Z,15Z,18Z,21Z)-3-Hydroxytetracosahexaenoyl-CoA + NAD+ <=> (6Z,9Z,12Z,15Z,18Z,21Z)-3-Oxotetracosahexaenoyl-CoA + NADH + H+ (R07936, EC 1.1.1.-). Catalysed by (3R)-3-hydroxyacyl-CoA dehydrogenase / 3a,7a,12a-trihydroxy-5b-cholest-24-enoyl-CoA hydratase / enoyl-CoA hydratase 2: Mfe2.
(4) (6Z,9Z,12Z,15Z,18Z,21Z)-3-Oxotetracosahexaenoyl-CoA => (4Z,7Z,10Z,13Z,16Z,19Z)-Docosahexaenoyl-CoA. (4Z,7Z,10Z,13Z,16Z,19Z)-Docosahexaenoyl-CoA + Acetyl-CoA <=> CoA + (6Z,9Z,12Z,15Z,18Z,21Z)-3-Oxotetracosahexaenoyl-CoA (R07937, EC 2.3.1.176). Catalysed by sterol carrier protein 2: 111044377, ScpX (111061979).
(5) New starting compound: (6Z,9Z,12Z,15Z,18Z)-Tetracosapentaenoyl-CoA => (2E,6Z,9Z,12Z,15Z,18Z)-Tetracosahexaenoyl-CoA. (6Z,9Z,12Z,15Z,18Z)-Tetracosapentaenoyl-CoA + Oxygen <=> (2E,6Z,9Z,12Z,15Z,18Z)-Tetracosahexaenoyl-CoA + Hydrogen peroxide (R07950, EC 1.3.3.6). Catalysed by acyl-CoA oxidase: 111047242, 111047257, ACOX1, 120355182.
(6) (2E,6Z,9Z,12Z,15Z,18Z)-Tetracosahexaenoyl-CoA => (3R,6Z,9Z,12Z,15Z,18Z)-3-Hydroxytetracosapentaenoyl-CoA. (3R,6Z,9Z,12Z,15Z,18Z)-3-Hydroxytetracosapentaenoyl-CoA <=> (2E,6Z,9Z,12Z,15Z,18Z)-Tetracosahexaenoyl-CoA + H2O (R07951, EC 4.2.1.119). Catalysed by (3R)-3-hydroxyacyl-CoA dehydrogenase / 3a,7a,12a-trihydroxy-5b-cholest-24-enoyl-CoA hydratase / enoyl-CoA hydratase 2: Mfe2.
(7) (3R,6Z,9Z,12Z,15Z,18Z)-3-Hydroxytetracosapentaenoyl-CoA => (6Z,9Z,12Z,15Z,18Z)-3-Oxotetracosapentaenoyl-CoA. (3R,6Z,9Z,12Z,15Z,18Z)-3-Hydroxytetracosapentaenoyl-CoA + NAD+ <=> (6Z,9Z,12Z,15Z,18Z)-3-Oxotetracosapentaenoyl-CoA + NADH + H+ (R07952, EC 1.1.1.-). Catalysed by (3R)-3-hydroxyacyl-CoA dehydrogenase / 3a,7a,12a-trihydroxy-5b-cholest-24-enoyl-CoA hydratase / enoyl-CoA hydratase 2: Mfe2.
(8) (6Z,9Z,12Z,15Z,18Z)-3-Oxotetracosapentaenoyl-CoA => (4Z,7Z,10Z,13Z,16Z)-Docosapentaenoyl-CoA. (4Z,7Z,10Z,13Z,16Z)-Docosapentaenoyl-CoA + Acetyl-CoA <=> CoA + (6Z,9Z,12Z,15Z,18Z)-3-Oxotetracosapentaenoyl-CoA (R07953, EC 2.3.1.176). Catalysed by sterol carrier protein 2: 111044377, ScpX.

[Fatty acid biosynthesis, initiation (module M00082, complete in this genome)]
(1) Acetyl-CoA => Malonyl-CoA. ATP + Acetyl-CoA + HCO3- <=> ADP + Orthophosphate + Malonyl-CoA (R00742, EC 6.4.1.2). Catalysed by acetyl-CoA carboxylase / biotin carboxylase 1: ACC (111055638).
(2) Malonyl-CoA => Malonyl-[acyl-carrier protein]. Malonyl-CoA + Acyl-carrier protein <=> CoA + Malonyl-[acyl-carrier protein] (R01626, EC 2.3.1.39, 2.3.1.85). Catalysed by [acyl-carrier-protein] S-malonyltransferase: beg (111052653); fatty acid synthase, animal type: FASN1, 111046194, FASN3, 111062415.
(3) From the substrate of step 1: Acetyl-CoA => Acetyl-[acyl-carrier protein]. Acetyl-CoA + Acyl-carrier protein <=> CoA + Acetyl-[acyl-carrier protein] (R01624, EC 2.3.1.85). Catalysed by fatty acid synthase, animal type: FASN1, 111046194, FASN3, 111062415.
(4) Acetyl-[acyl-carrier protein] + Malonyl-[acyl-carrier protein] => Acetoacetyl-[acp]. Reaction R04355 (FASN1, 111046194, FASN3, 111062415, 111046867), as in step 1 of module M00083.

[Further reactions]
* Hexadecanoic acid => Palmitoyl-CoA. ATP + Hexadecanoic acid + CoA <=> AMP + Palmitoyl-CoA + Diphosphate (R01280, EC 6.2.1.3). Catalysed by long-chain-fatty-acid---CoA ligase: 111043579, Acsl (111053803); long-chain-fatty-acid---CoA ligase: 111046792.
* Hexadecanoyl-[acp] => Hexadecanoic acid. Hexadecanoyl-[acp] + H2O <=> Acyl-carrier protein + Hexadecanoic acid (R01706, EC 2.3.1.85). Catalysed by fatty acid synthase, animal type: FASN1, 111046194, FASN3, 111062415.
* Hexadecanoyl-[acp] => 3-Oxostearoyl-[acp]. Hexadecanoyl-[acp] + Malonyl-[acyl-carrier protein] <=> 3-Oxostearoyl-[acp] + Acyl-carrier protein + CO2 (R07762, EC 2.3.1.179, 2.3.1.199). Catalysed by 3-oxoacyl-[acyl-carrier-protein] synthase II: 111046867; elongation of very long chain fatty acids protein 6: Baldspot (111058289).
* Palmitoyl-CoA => Hexadecanoic acid. Palmitoyl-CoA + H2O <=> CoA + Hexadecanoic acid (R01274, EC 3.1.2.22). Catalysed by palmitoyl-protein thioesterase: Ppt1 (111044640), 111049537.
* Palmitoyl-CoA => 3-Oxostearoyl-CoA. Malonyl-CoA + Palmitoyl-CoA <=> 3-Oxostearoyl-CoA + CoA + CO2 (R07758, EC 2.3.1.199). Catalysed by elongation of very long chain fatty acids protein 6: Baldspot.
* 3-Oxostearoyl-CoA => 3-Hydroxyoctadecanoyl-CoA. 3-Oxostearoyl-CoA + NADPH + H+ <=> 3-Hydroxyoctadecanoyl-CoA + NADP+ (R07759, EC 1.1.1.330). Catalysed by 17beta-estradiol 17-dehydrogenase / very-long-chain 3-oxoacyl-CoA reductase: 111046085, 111046826, 111056263, 111060464, 120355561.
* 3-Hydroxyoctadecanoyl-CoA => (2E)-Octadecenoyl-CoA. 3-Hydroxyoctadecanoyl-CoA <=> (2E)-Octadecenoyl-CoA + H2O (R07760, EC 4.2.1.134). Catalysed by very-long-chain (3R)-3-hydroxyacyl-CoA dehydratase: Hacd1 (111055939), Hacd2 (111060208).
* (2E)-Octadecenoyl-CoA => Stearoyl-CoA. (2E)-Octadecenoyl-CoA + NADPH + H+ <=> Stearoyl-CoA + NADP+ (R07761, EC 1.3.1.93). Catalysed by very-long-chain enoyl-CoA reductase: 111045413, 120349590.
* Links Stearoyl-CoA and Oleoyl-CoA. Stearoyl-CoA + 2 Ferrocytochrome b5 + Oxygen + 2 H+ <=> Oleoyl-CoA + 2 Ferricytochrome b5 + 2 H2O (R02222, EC 1.14.19.1). Catalysed by stearoyl-CoA desaturase (Delta-9 desaturase): 111043589, 111045556, 111045579, 111045580, 111045751, 111050231, 111054946, 111060271, 120350783.
* L-Palmitoylcarnitine => Palmitoyl-CoA. Palmitoyl-CoA + L-Carnitine <=> CoA + L-Palmitoylcarnitine (R01923, EC 2.3.1.21). Catalysed by carnitine O-palmitoyltransferase 1, liver isoform: whd (111057646); carnitine O-palmitoyltransferase 2: CPT2 (111050267).
* Malonate => Malonyl-CoA. ATP + Malonate + CoA <=> AMP + Diphosphate + Malonyl-CoA (R12300, EC 6.2.1.76, 6.2.1.-). Catalysed by malonyl-CoA/methylmalonyl-CoA synthetase: 111043993.

[Other genes on the map]
* 111044453: elongation of very long chain fatty acids protein [K10249; EC 2.3.1.199]
* 111053931: elongation of very long chain fatty acids protein 4 isoform X1 [K10249; EC 2.3.1.199]
* 111054984: elongation of very long chain fatty acids protein 7 [K10249; EC 2.3.1.199]
* 111056778: elongation of very long chain fatty acids protein 7-like [K10249; EC 2.3.1.199]
* 111060032: elongation of very long chain fatty acids protein 4 [K10249; EC 2.3.1.199]
* 111060917: elongation of very long chain fatty acids protein 4 [K10249; EC 2.3.1.199]
* 111043687: elongation of very long chain fatty acids protein AAEL008004 [K10250; EC 2.3.1.199]
* 111045617: elongation of very long chain fatty acids protein AAEL008004 isoform X2 [K10250; EC 2.3.1.199]
* 111048769: elongation of very long chain fatty acids protein 7 [K10250; EC 2.3.1.199]
* 111049563: elongation of very long chain fatty acids protein 7 [K10250; EC 2.3.1.199]
* 111054749: elongation of very long chain fatty acids protein AAEL008004 isoform X1 [K10250; EC 2.3.1.199]
* 111058755: elongation of very long chain fatty acids protein AAEL008004-like [K10250; EC 2.3.1.199]
* 111061949: elongation of very long chain fatty acids protein AAEL008004 isoform X1 [K10250; EC 2.3.1.199]
* 120353832: elongation of very long chain fatty acids protein AAEL008004-like [K10250; EC 2.3.1.199]

[Modules complete in this genome]
* beta-Oxidation, acyl-CoA synthesis (M00086)
* Fatty acid elongation in endoplasmic reticulum (M00415)
* Fatty acid biosynthesis, initiation (M00082)
* Fatty acid biosynthesis, elongation (M00083)
* Fatty acid elongation in mitochondria (M00085)
* beta-Oxidation (M00087)
* beta-Oxidation, peroxisome, VLCFA (M00861)
